One subsystem of AAA027M14 (joshamilton/Hamilton_acI_2017), a genome-scale metabolic model of an organism or community that the file does not name: 12 reactions and 12 genes.
The model file names no subsystems; reactions are grouped by the subsystem or pathway that their identifiers have in BiGG, VMH, KEGG or MetaCyc, so a group may be only a fragment of its pathway.

- Phosphoenolpyruvate + D-Erythrose4-phosphate -> DAHP in the cytosol. Phosphoenolpyruvate:D-erythrose-4-phosphate (EC 2.5.1.54, 4.1.2.15), encoded by unknown genes and AAA027M14_CDS_1643.
- DAHP -> 5-Dehydroquinate in the cytosol. 2-Dehydro-3-deoxy-D-arabino-heptonate 7-phosphate phosphate-lyase (EC 4.2.3.4), encoded by AAA027M14_CDS_1427.
- 5-Dehydroquinate -> 3-Dehydroshikimate in the cytosol. 3-Dehydroquinate hydro-lyase (EC 4.2.1.10), encoded by AAA027M14_CDS_1428.
- Shikimate <-> 3-Dehydroshikimate in the cytosol. Shikimate:NADP+ 5-oxidoreductase (EC 1.1.1.25, 1.1.1.282), encoded by AAA027M14_CDS_1423.
- 1-(2-carboxyphenylamino)-1-deoxyribulose 5-phosphate -> Indoleglycerol phosphate in the cytosol. 1-(2-Carboxyphenylamino)-1-deoxy-D-ribulose-5-phosphate (EC 4.1.1.48), encoded by AAA027M14_CDS_1281.
- Indoleglycerol phosphate <-> Glyceraldehyde3-phosphate + indol in the cytosol. (1S,2R)-1-C-(indol-3-yl)glycerol 3-phosphate (EC 4.1.2.8, 4.2.1.20), encoded by AAA027M14_CDS_1279 and AAA027M14_CDS_1280.
- L-Serine + indol -> L-Tryptophan in the cytosol. L-Serine hydro-lyase (adding indoleglycerol-phosphate) (EC 4.2.1.122, 4.2.1.20), encoded by AAA027M14_CDS_1279 and AAA027M14_CDS_1280.
- Prephenate -> Phenylpyruvate in the cytosol. Prephenate hydro-lyase (decarboxylating) (EC 4.2.1.51, 4.2.1.91), encoded by AAA027M14_CDS_1618.
- 5-O--1-Carboxyvinyl-3-phosphoshikimate -> Chorismate in the cytosol. 5-O-(1-Carboxyvinyl)-3-phosphoshikimate phosphate-lyase (EC 4.2.3.5), encoded by AAA027M14_CDS_1425.
- Chorismate -> Pyruvate + Anthranilate in the cytosol. Chorismate pyruvate-lyase (amino-accepting) (EC 4.1.3.27), encoded by AAA027M14_CDS_1622 and AAA027M14_CDS_1283.
- Chorismate -> Pyruvate + Anthranilate in the cytosol. Chorismate pyruvate-lyase (amino-accepting) (EC 4.1.3.27), encoded by AAA027M14_CDS_1622 and AAA027M14_CDS_1283.
- Shikimate <-> 3-phosphoshikimate in the cytosol. ATP:shikimate 3-phosphotransferase (EC 2.7.1.71), encoded by AAA027M14_CDS_1426.

Subsystem: Phenylalanine, tyrosine and tryptophan biosynthesis